One subsystem of GCA_014131695.1 (dienerlab/2026_strain_course), a genome-scale metabolic model of an organism or community that the file does not name: 6 reactions and 8 genes.

1. alanine racemase, EC 5.1.1.10, 5.1.1.1
   L-Alanine ⇌ D-Alanine  (cytosol)
   Genes: CP036346_1_1746 or CP036346_1_2418 or CP036346_1_338 or CP036346_1_511 or CP036346_1_512 or CP036346_1_557 or CP036346_1_580 or CP036346_1_639
   KEGG R00401; MetaNetX MNXR95693

2. glutamine racemase, EC 5.1.1.10, 5.1.1.1
   L-Glutamine ⇌ D-Glutamine  (cytosol)
   Genes: CP036346_1_1746 or CP036346_1_2418 or CP036346_1_338 or CP036346_1_511 or CP036346_1_512 or CP036346_1_557 or CP036346_1_580 or CP036346_1_639
   KEGG R00579; MetaNetX MNXR106589

3. serine racemase, EC 5.1.1.10, 5.1.1.1
   L-Serine ⇌ D-Serine  (cytosol)
   Genes: CP036346_1_1746 or CP036346_1_2418 or CP036346_1_338 or CP036346_1_511 or CP036346_1_512 or CP036346_1_557 or CP036346_1_580 or CP036346_1_639
   KEGG R00589; MetaNetX MNXR104348

4. ornithine racemase, EC 5.1.1.10, 5.1.1.1
   Ornithine ⇌ D-Ornithine  (cytosol)
   Genes: CP036346_1_1746 or CP036346_1_2418 or CP036346_1_338 or CP036346_1_511 or CP036346_1_512 or CP036346_1_557 or CP036346_1_580 or CP036346_1_639
   KEGG R00672; MetaNetX MNXR106636

5. 2-Amino-3-mercaptopropionic acid racemase, EC 5.1.1.10, 5.1.1.1
   L-Cysteine ⇌ D-Cysteine  (cytosol)
   Genes: CP036346_1_1746 or CP036346_1_2418 or CP036346_1_338 or CP036346_1_511 or CP036346_1_512 or CP036346_1_557 or CP036346_1_580 or CP036346_1_639
   KEGG R00903; MetaNetX MNXR106740

6. amino-acid racemase, EC 5.1.1.10, 5.1.1.1
   L-Amino acid ⇌ D-Amino acid  (cytosol)
   Genes: CP036346_1_1746 or CP036346_1_2418 or CP036346_1_338 or CP036346_1_511 or CP036346_1_512 or CP036346_1_557 or CP036346_1_580 or CP036346_1_639
   KEGG R01265; MetaNetX MNXR106895

Subsystem: L-alanine degradation I